Glycolysis/gluconeogenesis in Aeromonas hydrophila subsp. hydrophila ATCC 7966
Subsystem of AGORA 1.03 Aeromonas hydrophila subsp. hydrophila ATCC 7966, a genome-scale metabolic model of Aeromonas hydrophila subsp. hydrophila ATCC 7966. It holds 37 reactions and 44 genes.

1. 6-phospho-beta-glucosidase (6PHBG), EC 3.2.1.86
   H2O + Salicin 6-phosphate -> 2-(Hydroxymethyl)phenol + D-Glucose 6-phosphate  (cytosol)
   Genes: g.26547.CDS.1261

2. alpha-D-Glucose 6-phosphate ketol-isomerase (G6PI), EC 5.1.3.15, 5.3.1.9
   D-Glucose 6-phosphate <-> beta-D-glucose 6-phosphate  (cytosol)
   Genes: g.26547.CDS.912

3. beta-D-Glucose 6-phosphate ketol-isomerase (G6PI3), EC 5.3.1.9
   beta-D-glucose 6-phosphate <-> D-Fructose 6-phosphate  (cytosol)
   Genes: g.26547.CDS.912

4. Phosphofructokinase (PFK), EC 2.7.1.11
   ATP + D-Fructose 6-phosphate -> ADP + D-Fructose 1,6-bisphosphate + H+  (cytosol)
   Genes: 380703.5.peg.2276

5. Fructose-Bisphosphate Aldolase (FBA), EC 4.1.2.13
   D-Fructose 1,6-bisphosphate <-> Dihydroxyacetone phosphate + Glyceraldehyde 3-phosphate  (cytosol)
   Genes: 380703.5.peg.750

6. Triose-Phosphate Isomerase (TPI), EC 5.3.1.1
   Dihydroxyacetone phosphate <-> Glyceraldehyde 3-phosphate  (cytosol)
   Genes: 380703.5.peg.2275 or 380703.5.peg.3158

7. Glyceraldehyde-3-Phosphate Dehydrogenase (GAPD), EC 1.2.1.12, 1.2.1.59
   Glyceraldehyde 3-phosphate + NAD+ + phosphate <-> 3-Phospho-D-glyceroyl phosphate + H+ + NADH  (cytosol)
   Genes: 380703.5.peg.3445

8. Acylphosphatase (ACYP), EC 3.6.1.7
   3-Phospho-D-glyceroyl phosphate + H2O -> 3-Phospho-D-glycerate + H+ + phosphate  (cytosol)
   Genes: g.26547.CDS.2629

9. Phosphoglycerate Kinase (PGK), EC 2.7.2.3
   3-Phospho-D-glycerate + ATP <-> 3-Phospho-D-glyceroyl phosphate + ADP  (cytosol)
   Genes: 380703.5.peg.749

10. Diphosphoglyceromutase (DPGM), EC 5.4.2.4
   3-Phospho-D-glyceroyl phosphate <-> 2,3-bisphosphonato-D-glycerate(5-) + H+  (cytosol)
   Genes: g.26547.CDS.2850

11. D-Glyceraldehyde-3-phosphate:NADP+ oxidoreductase(phosphorylating) (GAPD_NADP)
   Glyceraldehyde 3-phosphate + NADP+ + phosphate <-> 3-Phospho-D-glyceroyl phosphate + H+ + NADPH  (cytosol)
   Genes: 380703.5.peg.3210

12. Phosphoglycerate Mutase (PGM), EC 5.4.2.1, 5.4.2.11, 5.4.2.12
   D-Glycerate 2-phosphate <-> 3-Phospho-D-glycerate  (cytosol)
   Genes: 380703.5.peg.2253 or 380703.5.peg.271

13. Fructose-Bisphosphatase (FBP), EC 3.1.3.11
   D-Fructose 1,6-bisphosphate + H2O -> D-Fructose 6-phosphate + phosphate  (cytosol)
   Genes: 380703.5.peg.1927 or 380703.5.peg.438

14. Glucose-6-Phosphate Isomerase (PGI), EC 5.3.1.9
   D-Glucose 6-phosphate <-> D-Fructose 6-phosphate  (cytosol)
   Genes: 380703.5.peg.139 or 380703.5.peg.2238

15. Phosphoglucomutase (PGMT), EC 5.4.2.2, 5.4.2.5, 5.4.2.8
   D-Glucose 1-phosphate <-> D-Glucose 6-phosphate  (cytosol)
   Genes: g.26547.CDS.1588

16. Salicin 6 phosphate glucohydrolase (6PHBG2)
   H2O + Salicin 6-phosphate -> 2-(Hydroxymethyl)phenol + beta-D-glucose 6-phosphate  (cytosol)
   Genes: g.26547.CDS.1261 or g.26547.CDS.1261

17. Arbutin 6-phosphate glucohydrolase (AB6PGH), EC 3.2.1.86
   Arbutin 6-phosphate + H2O -> D-Glucose 6-phosphate + Hydroquinone  (cytosol)
   Genes: g.26547.CDS.1261

18. Arbutin 6-phosphate glucohydrolase (AB6PGH2)
   Arbutin 6-phosphate + H2O -> beta-D-glucose 6-phosphate + Hydroquinone  (cytosol)
   Genes: g.26547.CDS.1261 or g.26547.CDS.1261

19. alcohol dehydrogenase (ethanol) (ALCD2x), EC 1.1.1.1, 1.1.1.71
   ethanol + NAD+ <-> acetaldehyde + H+ + NADH  (cytosol)
   Genes: (g.26547.CDS.1628 or g.26547.CDS.2830 or g.26547.CDS.1248) or (g.26547.CDS.1248 or g.26547.CDS.1628 or g.26547.CDS.2830)

20. Aldehyde Dehydrogenase (Acetaldehyde, NAD) (ALDD2x), EC 1.2.1.3, 1.2.1.5
   acetaldehyde + H2O + NAD+ -> acetate + 2 H+ + NADH  (cytosol)
   Genes: g.26547.CDS.114 or g.26547.CDS.1107

21. Acetyl Coenzyme A Synthetase (ACS), EC 6.2.1.1
   acetate + ATP + CoA -> Acetyl-CoA + AMP + Diphosphate  (cytosol)
   Genes: g.26547.CDS.3410

22. pyruvate dehydrogenase (dihydrolipoamide) reversible (PDHbr), EC 2.3.1.12, 2.3.1.168
   S-Acetyldihydrolipoamide + CoA <-> Acetyl-CoA + dihydrolipoamide  (cytosol)
   Genes: g.26547.CDS.3436

23. pyruvate dehydrogenase (dihydrolipoamide dehydrogenase) (PDHc)
   dihydrolipoamide + NAD+ -> H+ + lipoamide + NADH  (cytosol)
   Genes: g.26547.CDS.3577 or g.26547.CDS.3577

24. pyruvate dehydrogenase (lipoamide) (PDHa), EC 1.2.4.1
   H+ + lipoamide + pyruvate -> S-Acetyldihydrolipoamide + CO2  (cytosol)

25. 6-phospho-beta-glucosidase (BGLA1)
   6-Phospho-beta-D-glucosyl-(1,4)-D-glucose + H2O -> D-Glucose 6-phosphate + D-glucose  (cytosol)
   Genes: g.26547.CDS.1261 or g.26547.CDS.1261

26. aldose 1-epimerase (glucose), reversible (GALM1r)
   beta D-glucose <-> D-glucose  (cytosol)
   Genes: g.26547.CDS.3129

27. Polyphosphate glucokinase (EC 2.7.1.63) (GLKKpppi)
   D-glucose + triphosphate(5-) -> D-Glucose 6-phosphate + H+ + Diphosphate  (cytosol)
   Genes: 380703.5.peg.878

28. Hexokinase (D-Glucose:ATP) (HEX1), EC 2.7.1.1, 2.7.1.2
   ATP + D-glucose -> ADP + D-Glucose 6-phosphate + H+  (cytosol)
   Genes: 380703.5.peg.1293

29. Enolase (ENO), EC 4.2.1.11
   D-Glycerate 2-phosphate <-> H2O + Phosphoenolpyruvate  (cytosol)
   Genes: 380703.5.peg.789

30. Pyruvate Kinase (PYK), EC 2.7.1.40
   ADP + H+ + Phosphoenolpyruvate -> ATP + pyruvate  (cytosol)
   Genes: g.26547.CDS.757 or g.26547.CDS.1036 or g.26547.CDS.2576

31. L-Lactate Dehydrogenase (LDH_L), EC 1.1.1.27
   (S)-lactate + NAD+ <-> H+ + NADH + pyruvate  (cytosol)

32. phosphoenolpyruvate synthase (PPS), EC 2.7.9.2
   ATP + H2O + pyruvate -> AMP + 2 H+ + Phosphoenolpyruvate + phosphate  (cytosol)
   Genes: g.26547.CDS.3817 or g.26547.CDS.2079

33. fructose-1-phosphate kinase (FRUK), EC 2.7.1.56
   ATP + D-Fructose 1-phosphate -> ADP + D-Fructose 1,6-bisphosphate + H+  (cytosol)
   Genes: 380703.5.peg.2240

34. glucose-1-phosphate adenylyltransferase (GLGC), EC 2.7.7.27
   ATP + D-Glucose 1-phosphate + H+ -> ADP alpha-D-glucoside(2-) + Diphosphate  (cytosol)
   Genes: unknown gene and (g.26547.CDS.2150 or g.26547.CDS.3807 or g.26547.CDS.2314)

35. ATPD-glucose 6-phosphotransferase (HEXb)
   ATP + beta D-glucose -> ADP + beta-D-glucose 6-phosphate + H+  (cytosol)
   Genes: g.26547.CDS.1802

36. Phosphoenolpyruvate Carboxykinase (GTP) (PEPCK)
   GTP + Oxaloacetate -> CO2 + GDP + Phosphoenolpyruvate  (cytosol)
   Genes: g.26547.CDS.833

37. Phosphofructokinase (PFK_2), EC 2.7.1.11, 2.7.1.144, 2.7.1.56
   ATP + D-Tagatose 6-phosphate -> ADP + H+ + D-Tagatose 1,6-biphosphate  (cytosol)
   Genes: (g.26547.CDS.2609 and unknown gene) or g.26547.CDS.2752 or g.26547.CDS.3257

Genes: g.26547.CDS.1261, g.26547.CDS.3410, g.26547.CDS.2629, g.26547.CDS.1628, g.26547.CDS.2830, g.26547.CDS.1248, g.26547.CDS.114, g.26547.CDS.1107, g.26547.CDS.2850, 380703.5.peg.789, 380703.5.peg.750, 380703.5.peg.1927, 380703.5.peg.438, 380703.5.peg.2240, g.26547.CDS.912, g.26547.CDS.3129, 380703.5.peg.3445, 380703.5.peg.3210, g.26547.CDS.2150, g.26547.CDS.3807, g.26547.CDS.2314, 380703.5.peg.878, 380703.5.peg.1293, g.26547.CDS.1802, g.26547.CDS.3436, g.26547.CDS.3577, g.26547.CDS.833, 380703.5.peg.2276, g.26547.CDS.2609, g.26547.CDS.2752, g.26547.CDS.3257, 380703.5.peg.139, 380703.5.peg.2238, 380703.5.peg.749, 380703.5.peg.2253, 380703.5.peg.271, g.26547.CDS.1588, g.26547.CDS.3817, g.26547.CDS.2079, g.26547.CDS.757, g.26547.CDS.1036, g.26547.CDS.2576, 380703.5.peg.2275, 380703.5.peg.3158